Pathway: Glycolysis / Gluconeogenesis - Chryseobacterium sp. T16E-39
KEGG pathway chry00010
Organism: Chryseobacterium sp. T16E-39 (Prokaryotes > Bacteria > Bacteroidota > Chryseobacterium)
The steps and any description are KEGG's general ones. This genome's genes are matched to them by orthology.
Class: Metabolism > Carbohydrate metabolism

Glycolysis (Embden-Meyerhof pathway), glucose => pyruvate (module M00001, complete in this genome):
Step 1: alpha-D-Glucose => alpha-D-Glucose 6-phosphate. ATP + alpha-D-Glucose <=> ADP + alpha-D-Glucose 6-phosphate (R01786, EC 2.7.1.2). Catalysed by glucokinase: CEY12_20915; glucokinase: CEY12_13880, CEY12_15670.
Step 2: alpha-D-Glucose 6-phosphate <=> D-Fructose 6-phosphate (R13199, EC 5.3.1.9). Catalysed by glucose-6-phosphate isomerase: CEY12_13295.
Step 3: D-Fructose 6-phosphate => D-Fructose 1,6-bisphosphate. ATP + D-Fructose 6-phosphate <=> ADP + D-Fructose 1,6-bisphosphate (R00756, EC 2.7.1.11). Catalysed by 6-phosphofructokinase 1: pfkA (CEY12_10955).
Step 4: D-Fructose 1,6-bisphosphate <=> Glycerone phosphate + D-Glyceraldehyde 3-phosphate (R01068, EC 4.1.2.13). Catalysed by fructose-bisphosphate aldolase, class II: fbaA (CEY12_14830).
Step 5: Glycerone phosphate <=> D-Glyceraldehyde 3-phosphate. D-Glyceraldehyde 3-phosphate <=> Glycerone phosphate (R01015, EC 5.3.1.1). Catalysed by triosephosphate isomerase (TIM): CEY12_21025.
Step 6: D-Glyceraldehyde 3-phosphate <=> 3-Phospho-D-glyceroyl phosphate. D-Glyceraldehyde 3-phosphate + Orthophosphate + NAD+ <=> 3-Phospho-D-glyceroyl phosphate + NADH + H+ (R01061, EC 1.2.1.12). Catalysed by glyceraldehyde 3-phosphate dehydrogenase (phosphorylating): gap (CEY12_10960).
Step 7: 3-Phospho-D-glyceroyl phosphate <=> 3-Phospho-D-glycerate. ATP + 3-Phospho-D-glycerate <=> ADP + 3-Phospho-D-glyceroyl phosphate (R01512, EC 2.7.2.3). Catalysed by phosphoglycerate kinase: pgk (CEY12_14510).
Step 8: 3-Phospho-D-glycerate <=> 2-Phospho-D-glycerate. 2-Phospho-D-glycerate <=> 3-Phospho-D-glycerate (R01518, EC 5.4.2.12). Catalysed by 2,3-bisphosphoglycerate-independent phosphoglycerate mutase: CEY12_02230.
Step 9: 2-Phospho-D-glycerate <=> Phosphoenolpyruvate. 2-Phospho-D-glycerate <=> Phosphoenolpyruvate + H2O (R00658, EC 4.2.1.11). Catalysed by enolase 1/2/3: CEY12_16845.
Step 10: Phosphoenolpyruvate => Pyruvate. ATP + Pyruvate <=> ADP + Phosphoenolpyruvate (R00200, EC 2.7.1.40). Catalysed by pyruvate kinase: pyk (CEY12_11850).

Gluconeogenesis, oxaloacetate => fructose-6P (module M00003, complete in this genome):
Step 1: Oxaloacetate => Phosphoenolpyruvate. ATP + Oxaloacetate <=> ADP + Phosphoenolpyruvate + CO2 (R00341, EC 4.1.1.49). Catalysed by phosphoenolpyruvate carboxykinase (ATP): pckA (CEY12_16245).
Step 2: Phosphoenolpyruvate <=> 2-Phospho-D-glycerate. Reaction R00658 (CEY12_16845), as in step 9 of module M00001.
Step 3: 2-Phospho-D-glycerate <=> 3-Phospho-D-glycerate. Reaction R01518 (CEY12_02230), as in step 8 of module M00001.
Step 4: 3-Phospho-D-glycerate <=> 3-Phospho-D-glyceroyl phosphate. Reaction R01512 (pgk), as in step 7 of module M00001.
Step 5: 3-Phospho-D-glyceroyl phosphate <=> D-Glyceraldehyde 3-phosphate. Reaction R01061 (gap), as in step 6 of module M00001.
Step 6: D-Glyceraldehyde 3-phosphate <=> Glycerone phosphate. Reaction R01015 (CEY12_21025), as in step 5 of module M00001.
Step 7: Glycerone phosphate + D-Glyceraldehyde 3-phosphate <=> D-Fructose 1,6-bisphosphate. Reaction R01068 (fbaA), as in step 4 of module M00001.
Step 8: D-Fructose 1,6-bisphosphate => D-Fructose 6-phosphate. D-Fructose 1,6-bisphosphate + H2O <=> D-Fructose 6-phosphate + Orthophosphate (R00762, EC 3.1.3.11). Catalysed by fructose-1,6-bisphosphatase I: CEY12_08625.

Pyruvate oxidation, pyruvate => acetyl-CoA (module M00307, complete in this genome):
Step 1: Pyruvate + Thiamin diphosphate => 2-(alpha-Hydroxyethyl)thiamine diphosphate. Pyruvate + Thiamin diphosphate <=> 2-(alpha-Hydroxyethyl)thiamine diphosphate + CO2 (R00014, EC 1.2.4.1). Catalysed by pyruvate dehydrogenase E1 component subunit alpha: pdhA (CEY12_02365); pyruvate dehydrogenase E1 component subunit beta: CEY12_10185.
Step 2: 2-(alpha-Hydroxyethyl)thiamine diphosphate + Enzyme N6-(lipoyl)lysine <=> [Dihydrolipoyllysine-residue acetyltransferase] S-acetyldihydrolipoyllysine + Thiamin diphosphate (R03270, EC 1.2.4.1). Catalysed by pyruvate dehydrogenase E1 component subunit alpha: pdhA; pyruvate dehydrogenase E1 component subunit beta: CEY12_10185.
Step 3: [Dihydrolipoyllysine-residue acetyltransferase] S-acetyldihydrolipoyllysine <=> Acetyl-CoA + Enzyme N6-(dihydrolipoyl)lysine. Acetyl-CoA + Enzyme N6-(dihydrolipoyl)lysine <=> CoA + [Dihydrolipoyllysine-residue acetyltransferase] S-acetyldihydrolipoyllysine (R02569, EC 2.3.1.12). Catalysed by pyruvate dehydrogenase E2 component (dihydrolipoyllysine-residue acetyltransferase): CEY12_02370.
  Alternative to steps 1-3: Pyruvate => Acetyl-CoA. Pyruvate + CoA + NAD+ <=> Acetyl-CoA + CO2 + NADH + H+ (R00209, EC 1.2.1.104). Catalysed by pyruvate dehydrogenase E1 component subunit alpha: pdhA; pyruvate dehydrogenase E1 component subunit beta: CEY12_10185; dihydrolipoyl dehydrogenase: lpdA (CEY12_00225), lpdA (CEY12_05370), lpdA (CEY12_07210); pyruvate dehydrogenase E2 component (dihydrolipoyllysine-residue acetyltransferase): CEY12_02370.
Step 4: Enzyme N6-(dihydrolipoyl)lysine <=> Enzyme N6-(lipoyl)lysine. Enzyme N6-(dihydrolipoyl)lysine + NAD+ <=> Enzyme N6-(lipoyl)lysine + NADH + H+ (R07618, EC 1.8.1.4). Catalysed by dihydrolipoyl dehydrogenase: lpdA.

Further reactions:
  beta-D-Glucose => beta-D-Glucose 6-phosphate. ATP + beta-D-Glucose <=> ADP + beta-D-Glucose 6-phosphate (R01600, EC 2.7.1.2). Catalysed by glucokinase: CEY12_20915; glucokinase: CEY12_13880, CEY12_15670.
  alpha-D-Glucose 6-phosphate <=> beta-D-Glucose 6-phosphate (R02739, EC 5.3.1.9). Catalysed by glucose-6-phosphate isomerase: CEY12_13295.
  alpha-D-Glucose 6-phosphate <=> beta-D-Fructose 6-phosphate (R02740, EC 5.3.1.9). Catalysed by glucose-6-phosphate isomerase: CEY12_13295.
  D-Glyceraldehyde 3-phosphate => 3-Phospho-D-glycerate. D-Glyceraldehyde 3-phosphate + NADP+ + H2O <=> 3-Phospho-D-glycerate + NADPH + H+ (R01058, EC 1.2.1.9). Catalysed by glyceraldehyde-3-phosphate dehydrogenase (NADP+): CEY12_06800.
  Acetate => Acetyl-CoA. ATP + Acetate + CoA <=> AMP + Diphosphate + Acetyl-CoA (R00235, EC 6.2.1.1). Catalysed by acetyl-CoA synthetase: acs (CEY12_00385).
  Acetaldehyde <=> Acetate. Acetaldehyde + NAD+ + H2O <=> Acetate + NADH + H+ (R00710, EC 1.2.1.3). Catalysed by aldehyde dehydrogenase (NAD+): CEY12_05095, CEY12_08195, CEY12_05780.
  Acetaldehyde <=> Acetate. Acetaldehyde + NADP+ + H2O <=> Acetate + NADPH + H+ (R00711, EC 1.2.1.-). Catalysed by aldehyde dehydrogenase: CEY12_08740.
  Ethanol <=> Acetaldehyde. Ethanol + NADP+ <=> Acetaldehyde + NADPH + H+ (R00746, EC 1.1.1.2). Catalysed by alcohol dehydrogenase (NADP+): CEY12_01600; alcohol dehydrogenase (NADP+): CEY12_11535.
  D-Glucose 1-phosphate <=> alpha-D-Glucose 6-phosphate (R00959, EC 5.4.2.2). Catalysed by phosphoglucomutase: CEY12_04685.

Modules complete in this genome:
  Glycolysis, core module involving three-carbon compounds (M00002)
  Gluconeogenesis, oxaloacetate => fructose-6P (M00003)
  Glycolysis (Embden-Meyerhof pathway), glucose => pyruvate (M00001)
  Pyruvate oxidation, pyruvate => acetyl-CoA (M00307)
